alpha_day_RS_DM (Subasree514/Flux_Simulations): ascorbate glutathione cycle
Organism: an organism or community that the file does not name
5 reactions.

1. 1.8.5.1-RXN:Glutathione dehydrogenase (ascorbate) (1_PERIOD_8_PERIOD_5_PERIOD_1_RXN_m)
   2 GSH + L-DEHYDRO-ASCORBATE -> L-Ascorbate + OXIDIZED-GLUTATHIONE  (mitochondrion)

2. 1.8.5.1-RXN:Glutathione dehydrogenase (ascorbate) (1_PERIOD_8_PERIOD_5_PERIOD_1_RXN_p)
   2 GSH + L-DEHYDRO-ASCORBATE -> L-Ascorbate + OXIDIZED-GLUTATHIONE  (plastid)

3. RXN-3521:NIL (RXN_3521_p), EC 1.11.1.11
   2 L-Ascorbate + HYDROGEN-PEROXIDE -> 2 monodehydroascorbate radical + 2 H2O  (plastid)

4. RXN-3522:NIL (RXN_3522_p), EC 1.6.5.4
   2 monodehydroascorbate radical + NADPH + H+ -> 2 L-Ascorbate + NADP  (plastid)

5. RXN-3523:NIL (RXN_3523_p)
   2 monodehydroascorbate radical -> L-Ascorbate + L-DEHYDRO-ASCORBATE  (plastid)